397_or_mb1_mdr_rdr_dp_mb2_lib_bz_fix (JorgeAEP/JorgeEspejel_MasterThesis): Alternate Carbon and Nitrogen source, Dipeptide Metabolism
Organism: an organism or community that the file does not name
19 reactions and 4 genes.
The model file names no subsystems; reactions are grouped by the subsystem or pathway that their identifiers have in BiGG, VMH, KEGG or MetaCyc, so a group may be only a fragment of its pathway.

1. 1 Pyrroline 2 carboxylate cyclation
   5-Amino-2-oxopentanoate ⇌ 1-Pyrroline-2-carboxylate + H2O + H+  (cytosol)
   Genes: none (spontaneous)

2. Aminopeptidase  Ala His
   L alaninylhistidine + H2O → L-Alanine + L-Histidine  (cytosol)
   Genes: NHOLFE_04270 or NHOLFE_05918

3. Aminopeptidase  Ala Leu
   L alaninylleucine + H2O → L-Alanine + L-Leucine  (cytosol)
   Genes: NHOLFE_04270 or NHOLFE_05918

4. Hydrolysis of Leucylleucine in the small intestine for cellular uptake, EC 3.4.13
   H2O + Leucylleucine ⇌ 2 L-Leucine  (cytosol)
   Genes: NHOLFE_04270 or NHOLFE_05918

5. Aminopeptidase  Ala Thr
   L alaninylthreonine + H2O → L-Alanine + L-Threonine  (cytosol)
   Genes: NHOLFE_04270 or NHOLFE_05918

6. Aminopeptidase  Ala Trp
   L alaninyltryptophan + H2O → L-Alanine + L-Tryptophan  (cytosol)
   Genes: NHOLFE_04270 or NHOLFE_05918

7. Aminopeptidase  Gly Gln
   L glycinylglutamine + H2O → L-Glutamine + Glycine  (cytosol)
   Genes: NHOLFE_04270 or NHOLFE_05918

8. Aminopeptidase  Gly Glu
   L glycinylglutamate + H2O → L-Glutamate + Glycine  (cytosol)
   Genes: NHOLFE_04270 or NHOLFE_05918

9. Aminopeptidase  Gly Met
   L Glycinylmethionine + H2O → Glycine + L-Methionine  (cytosol)
   Genes: NHOLFE_04270 or NHOLFE_05918

10. Aminopeptidase  Gly Ser
   L glycinylserine + H2O → Glycine + L-Serine  (cytosol)
   Genes: NHOLFE_04270 or NHOLFE_05918

11. Aminopeptidase  His Gly
   H2O + L histidinylglycine → Glycine + L-Histidine  (cytosol)
   Genes: NHOLFE_04270 or NHOLFE_05918

12. Aminopeptidase  His His
   H2O + L histidinylhistidine → 2 L-Histidine  (cytosol)
   Genes: NHOLFE_04270 or NHOLFE_05918

13. Beta Alaninamide amidohydrolase
   Beta Alaninamide + H2O → Beta-Alanine + Ammonium  (cytosol)
   Genes: NHOLFE_01260 or NHOLFE_03726

14. Beta alanine L alanine dipeptidase
   Beta alanylL alanine + H2O → D-Alanine + L-Alanine  (cytosol)
   Genes: NHOLFE_03726

15. Beta alanine beta alanine dipeptidase
   Beta alanyl beta alanine + H2O → 2 D-Alanine  (cytosol)
   Genes: NHOLFE_03726

16. Beta alanine L glycine dipeptidase
   Beta alanylL glycine + H2O → D-Alanine + Glycine  (cytosol)
   Genes: NHOLFE_03726

17. Beta alanine L leucine dipeptidase
   Beta alanylL leucine + H2O → D-Alanine + L-Leucine  (cytosol)
   Genes: NHOLFE_03726

18. Hydrolysis of glycylycine for uptake
   Glycylglycine + H2O → 2 Glycine  (cytosol)
   Genes: NHOLFE_04270 or NHOLFE_05918

19. Hydrolysis of glycylphenylalanine, EC 3.4.11.2
   Glycylphenylalanine + H2O → Glycine + L-Phenylalanine  (cytosol)
   Genes: NHOLFE_04270 or NHOLFE_05918